Cardiolipin Biosynthesis CL(10:0/10:0/14:0/a-17:0) (SMP0596878)

Organism: Rattus norvegicus
Category: Metabolite Pathway / Metabolic
Propagated by homology from SMP0175418

Description:
Cardiolipin (CL) is an important component of the inner mitochondrial membrane where it constitutes about 20% of the total lipid composition. It is essential for the optimal function of numerous enzymes that are involved in mitochondrial energy metabolism (Wikipedia). Cardiolipin biosynthesis occurs mainly in the mitochondria, but there also exists an alternative synthesis route for CDP-diacylglycerol that takes place in the endoplasmic reticulum. This second route may supplement this pathway. All membrane-localized enzymes are coloured dark green in the image. First, dihydroxyacetone phosphate (or glycerone phosphate) from glycolysis is used by the cytosolic enzyme glycerol-3-phosphate dehydrogenase [NAD(+)] to synthesize sn-glycerol 3-phosphate. Second, the mitochondrial outer membrane enzyme glycerol-3-phosphate acyltransferase esterifies an acyl-group to the sn-1 position of sn-glycerol 3-phosphate to form 1-acyl-sn-glycerol 3-phosphate (lysophosphatidic acid or LPA). Third, the enzyme 1-acyl-sn-glycerol-3-phosphate acyltransferase converts LPA into phosphatidic acid (PA or 1,2-diacyl-sn-glycerol 3-phosphate) by esterifying an acyl-group to the sn-2 position of the glycerol backbone. PA is then transferred to the inner mitochondrial membrane to continue cardiolipin synthesis. Fourth, magnesium-dependent phosphatidate cytidylyltransferase catalyzes the conversion of PA into CDP-diacylglycerol. Fifth, CDP-diacylglycerol--glycerol-3-phosphate 3-phosphatidyltransferase synthesizes phosphatidylglycerophosphate (PGP). Sixth, phosphatidylglycerophosphatase and protein-tyrosine phosphatase dephosphorylates PGP to form phosphatidylglycerol (PG). Last, cardiolipin synthase catalyzes the synthesis of cardiolipin by transferring a phosphatidyl group from a second CDP-diacylglycerol to PG. It requires a divalent metal cation cofactor.

References:
PMID 15057822, PMID 22673903, PMID 15489334, PMID 15632090